One subsystem of E. coli iJR904 (bioasp/meneco-pp), a genome-scale metabolic model of an organism or community that the file does not name: 13 reactions.
The model file names no subsystems; reactions are grouped by the subsystem or pathway that their identifiers have in BiGG, VMH, KEGG or MetaCyc, so a group may be only a fragment of its pathway.

1. Murein crosslinking transpeptidase 1A:(A2pm->D-ala) (periplasm)
   Two linked disacharide pentapeptide murein units (uncrosslinked, middle of chain) → Two disacharide linked murein units, pentapeptide crosslinked tetrapeptide (A2pm->D-ala) (middle of chain) + ala-D  (periplasm)

2. Murein D,D-carboxypeptidase (murein5px4p) (periplasm), EC 3.4.16.4
   H2O + Two disacharide linked murein units, pentapeptide crosslinked tetrapeptide (A2pm->D-ala) (middle of chain) → Two disacharide linked murein units, tetrapeptide corsslinked tetrapeptide (A2pm->D-ala) (middle of chain) + ala-D  (periplasm)

3. Murein crosslinking transpeptidase 1B:(A2pm->A2pm) (periplasm)
   Two linked disacharide pentapeptide murein units (uncrosslinked, middle of chain) → D-Alanyl-D-alanine + Two disacharide linked murein units, pentapeptide corsslinked tripeptide (A2pm->A2pm) (middle of chain)  (periplasm)

4. Murein L,D-carboxypeptidase (murein5px3p) (periplasm), EC 3.4.17.13
   H2O + Two disacharide linked murein units, pentapeptide corsslinked tripeptide (A2pm->A2pm) (middle of chain) → D-Alanyl-D-alanine + Two disacharide linked murein units, tripeptide crosslinked tripeptide (A2pm->A2pm) (middle of chain)  (periplasm)

5. Murein D,D-carboxypeptidase (murein5p5p) (periplasm), EC 3.4.16.4
   H2O + Two linked disacharide pentapeptide murein units (uncrosslinked, middle of chain) → Two linked disacharide pentapeptide and tetrapeptide murein units (uncrosslinked, middle of chain) + ala-D  (periplasm)

6. Murein D,D-carboxypeptidase (murein5p4p) (periplasm), EC 3.4.16.4
   H2O + Two linked disacharide pentapeptide and tetrapeptide murein units (uncrosslinked, middle of chain) → Two linked disacharide tetrapeptide murein units (uncrosslinked, middle of chain) + ala-D  (periplasm)

7. Murein L,D-carboxypeptidase (murein4p4p) (periplasm), EC 3.4.17.13
   H2O + Two linked disacharide tetrapeptide murein units (uncrosslinked, middle of chain) → Two linked disacharide tetrapeptide and tripeptide murein units (uncrosslinked, middle of chain) + ala-D  (periplasm)

8. Murein L,D-carboxypeptidase (murein4p3p) (periplasm), EC 3.4.17.13
   H2O + Two linked disacharide tetrapeptide and tripeptide murein units (uncrosslinked, middle of chain) → Two linked disacharide tripeptide murein units (uncrosslinked, middle of chain) + ala-D  (periplasm)

9. Murein L,D-carboxypeptidase (murein5p5p) (periplasm), EC 3.4.17.13
   H2O + Two linked disacharide pentapeptide murein units (uncrosslinked, middle of chain) → D-Alanyl-D-alanine + Two linked disacharide pentapeptide and tripeptide murein units (uncrosslinked, middle of chain)  (periplasm)

10. Murein D,D-carboxypeptidase (murein5p3p) (periplasm), EC 3.4.16.4
   H2O + Two linked disacharide pentapeptide and tripeptide murein units (uncrosslinked, middle of chain) → Two linked disacharide tetrapeptide and tripeptide murein units (uncrosslinked, middle of chain) + ala-D  (periplasm)

11. Murein polymerizing transglycosylase 2 (three linked units)
   Undecaprenyl-diphospho-N-acetylmuramoyl-(N-acetylglucosamine)-L-ala-D-glu-meso-2,6-diaminopimeloyl-D-ala-D-ala [cytosol] + Two linked disacharide pentapeptide murein units (uncrosslinked, middle of chain) [periplasm] → Three linked disacharide pentapeptide murein units (uncrosslinked, middle of chain) [periplasm] + H+ [cytosol] + Undecaprenyl diphosphate [cytosol]

12. Murein crosslinking transpeptidase 1A:(A2pm->D-ala) (periplasm)
   Three linked disacharide pentapeptide murein units (uncrosslinked, middle of chain) → Three disacharide linked murein units (pentapeptide crosslinked tetrapeptide (A2pm->D-ala) tetrapeptide corsslinked tetrapeptide (A2pm->D-ala)) (middle of chain) + 2 ala-D  (periplasm)

13. Murein D,D-carboxypeptidase (murein5px4px4p) (periplasm), EC 3.4.16.4
   H2O + Three disacharide linked murein units (pentapeptide crosslinked tetrapeptide (A2pm->D-ala) tetrapeptide corsslinked tetrapeptide (A2pm->D-ala)) (middle of chain) → Three disacharide linked murein units (tetrapeptide crosslinked tetrapeptide (A2pm->D-ala) & tetrapeptide corsslinked tetrapeptide (A2pm->D-ala)) (middle of chain) + ala-D  (periplasm)

Subsystem: Murein Biosynthesis